GDP-glucose biosynthesis in an organism or community that the file does not name
Subsystem of Leptolyngbya_sp.O-77 (paromita98/RECONSTRUCTION-OF-GENOME-SCALE-METABOLIC-MODEL), a genome-scale metabolic model of an organism or community that the file does not name. It holds 8 reactions and 2 genes.

1. ATP:D-glucose 6-phosphotransferase (rxn00216_c0), EC 2.7.1.1, 2.7.1.2
   D-Glucose + ATP → H+ + ADP + D-glucose-6-phosphate  (cytosol)
   Genes: NZ_AP017367_1_584197_585234

2. alpha-D-Glucose 1-phosphate 1,6-phosphomutase (rxn00704_c0), EC 5.4.2.2, 2.7.5.1
   Glucose-1-phosphate ⇌ D-glucose-6-phosphate  (cytosol)
   Genes: NZ_AP017367_1_5402901_5401276

3. D-Ribose 1,5-phosphomutase (rxn00778_c0), EC 5.4.2.2, 2.7.5.1
   Ribose 1-phosphate ⇌ ribose-5-phosphate  (cytosol)
   Genes: NZ_AP017367_1_5402901_5401276

4. ATP:beta-D-glucose 6-phosphotransferase (rxn01169_c0), EC 2.7.1.1, 2.7.1.2
   beta-D-Glucose + ATP → H+ + ADP + beta-D-Glucose 6-phosphate  (cytosol)
   Genes: NZ_AP017367_1_584197_585234

5. alpha-D-glucose 1,6-phosphomutase (rxn12204_c0), EC 5.4.2.2, 2.7.5.1
   Glucose-1-phosphate ⇌ beta-D-Glucose 6-phosphate  (cytosol)
   Genes: NZ_AP017367_1_5402901_5401276

6. alpha-D-Hexose 1-phosphate 1,6-phosphomutase (rxn02379_c0), EC 5.4.2.2, 2.7.5.1
   alpha-D-Hexose 1-phosphate ⇌ alpha-D-Hexose 6-phosphate  (cytosol)
   Genes: NZ_AP017367_1_5402901_5401276

7. D-Ribose 1,5-phosphomutase (rxn15115_c0), EC 5.4.2.2, 2.7.5.1
   Ribose 1-phosphate ⇌ alpha-D-Ribose 5-phosphate  (cytosol)
   Genes: NZ_AP017367_1_5402901_5401276

8. ATP:alpha-D-glucose 6-phosphotransferase (rxn15249_c0), EC 2.7.1.1, 2.7.1.2
   ATP + ALPHA-D-GLUCOSE → H+ + ADP + 6-O-phosphonato-alpha-D-glucopyranose  (cytosol)
   Genes: NZ_AP017367_1_584197_585234